One subsystem of KBase model GCF_000325665.1, a genome-scale metabolic model of Brachyspira pilosicoli P43/6/78: 10 reactions and 10 genes.
The model file names no subsystems; reactions are grouped by the subsystem or pathway that their identifiers have in BiGG, VMH, KEGG or MetaCyc, so a group may be only a fragment of its pathway.

1. ATP:D-fructose-1-phosphate 6-phosphotransferase, EC 2.7.1.56
   ATP + D-fructose-1-phosphate <=> ADP + H+ + D-fructose-1,6-bisphosphate  (cytosol)
   Genes: BPP43_RS08870
   KEGG R02071

2. L-Fuculose-1-phosphate lactaldehyde-lyase, EC 4.1.2.17
   L-Fuculose1-phosphate <=> Glycerone-phosphate + L-Lactaldehyde  (cytosol)
   Genes: BPP43_RS02240
   KEGG R02262

3. D-Fructose 1-phosphate D-glyceraldehyde-3-phosphate-lyase, EC 4.1.2.13
   D-fructose-1-phosphate <=> Glycerone-phosphate + D-Glyceraldehyde  (cytosol)
   Genes: BPP43_RS06720
   KEGG R02568

4. ATP:L-rhamnulose 1-phosphotransferase, EC 2.7.1.5
   ATP + L-Rhamnulose <=> ADP + H+ + L-Rhamnulose 1-phosphate  (cytosol)
   Genes: BPP43_RS02245
   KEGG R03014

5. GDP-L-fucose:NADP+ 4-oxidoreductase (3,5-epimerizing), EC 1.1.1.271
   NADP + GDP-L-fucose <=> NADPH + H+ + GDP-4-dehydro-D-rhamnose  (cytosol)
   Genes: BPP43_RS07085
   KEGG R05692

6. D-Glucitol:NAD+ 2-oxidoreductase, EC 1.1.1.124, 1.1.1.138, 1.1.1.14
   NAD + Sorbitol <=> NADH + H+ + D-Fructose  (cytosol)
   Genes: BPP43_RS03000
   KEGG R00875

7. L-fucose aldose-ketose-isomerase, EC 5.3.1.25, 5.3.1.3
   L-Fucose <=> L-Fuculose  (cytosol)
   Genes: BPP43_RS02265
   KEGG R03163

8. D-Mannose 6-phosphate 1,6-phosphomutase, EC 5.4.2.8
   D-mannose-6-phosphate <=> D-Mannose1-phosphate  (cytosol)
   Genes: BPP43_RS02385
   KEGG R01818

9. GDP:D-mannose-1-phosphate guanylyltransferase, EC 2.7.7.22
   GDP + D-Mannose1-phosphate <=> Phosphate + GDP-mannose  (cytosol)
   Genes: BPP43_RS06215
   KEGG R00883

10. GDP-mannose 4,6-hydro-lyase (GDP-4-dehydro-6-deoxy-D-mannose-forming), EC 4.2.1.47
   GDP-mannose => H2O + GDP-4-dehydro-D-rhamnose  (cytosol)
   Genes: BPP43_RS07080
   KEGG R00888

Subsystem: Fructose and mannose metabolism